A KEGG organism pathway
Organism: Bifidobacterium longum subsp. longum JDM301 (Prokaryotes > Bacteria > Actinomycetota > Bifidobacterium)
Derived from the reference map by orthology, which does not show that the pathway is active here.

## Reaction sequence 1
1) Acetyl-[acyl-carrier protein] + Malonyl-[acyl-carrier protein] => Acetoacetyl-[acp]. Acetyl-[acyl-carrier protein] + Malonyl-[acyl-carrier protein] <=> Acetoacetyl-[acp] + CO2 + Acyl-carrier protein (R04355, EC 2.3.1.-). Catalysed by fatty acid synthase, bacteria type: BLJ_1807.
2) Acetoacetyl-[acp] => (3R)-3-Hydroxybutanoyl-[acyl-carrier protein]. (3R)-3-Hydroxybutanoyl-[acyl-carrier protein] + NADP+ <=> Acetoacetyl-[acp] + NADPH + H+ (R04533, EC 2.3.1.-). Catalysed by fatty acid synthase, bacteria type: BLJ_1807.
3) (3R)-3-Hydroxybutanoyl-[acyl-carrier protein] => But-2-enoyl-[acyl-carrier protein]. (3R)-3-Hydroxybutanoyl-[acyl-carrier protein] <=> But-2-enoyl-[acyl-carrier protein] + H2O (R04428, EC 2.3.1.-). Catalysed by fatty acid synthase, bacteria type: BLJ_1807.
4) But-2-enoyl-[acyl-carrier protein] => Butyryl-[acp]. Butyryl-[acp] + NAD+ <=> But-2-enoyl-[acyl-carrier protein] + NADH + H+ (R04429, EC 2.3.1.-). Catalysed by fatty acid synthase, bacteria type: BLJ_1807.
5) Butyryl-[acp] + Malonyl-[acyl-carrier protein] => 3-Oxohexanoyl-[acp]. Butyryl-[acp] + Malonyl-[acyl-carrier protein] <=> 3-Oxohexanoyl-[acp] + CO2 + Acyl-carrier protein (R04952, EC 2.3.1.-). Catalysed by fatty acid synthase, bacteria type: BLJ_1807.
6) 3-Oxohexanoyl-[acp] => (3R)-3-Hydroxyhexanoyl-[acyl-carrier protein]. (3R)-3-Hydroxyhexanoyl-[acyl-carrier protein] + NADP+ <=> 3-Oxohexanoyl-[acp] + NADPH + H+ (R04953, EC 2.3.1.-). Catalysed by fatty acid synthase, bacteria type: BLJ_1807.
7) (3R)-3-Hydroxyhexanoyl-[acyl-carrier protein] => trans-Hex-2-enoyl-[acp]. (3R)-3-Hydroxyhexanoyl-[acyl-carrier protein] <=> trans-Hex-2-enoyl-[acp] + H2O (R04954, EC 2.3.1.-). Catalysed by fatty acid synthase, bacteria type: BLJ_1807.
8) trans-Hex-2-enoyl-[acp] => Hexanoyl-[acp]. Hexanoyl-[acp] + NAD+ <=> trans-Hex-2-enoyl-[acp] + NADH + H+ (R04955, EC 2.3.1.-). Catalysed by fatty acid synthase, bacteria type: BLJ_1807.
9) Hexanoyl-[acp] + Malonyl-[acyl-carrier protein] => 3-Oxooctanoyl-[acp]. Hexanoyl-[acp] + Malonyl-[acyl-carrier protein] <=> 3-Oxooctanoyl-[acp] + CO2 + Acyl-carrier protein (R04957, EC 2.3.1.-). Catalysed by fatty acid synthase, bacteria type: BLJ_1807.
10) 3-Oxooctanoyl-[acp] => (3R)-3-Hydroxyoctanoyl-[acyl-carrier protein]. (3R)-3-Hydroxyoctanoyl-[acyl-carrier protein] + NADP+ <=> 3-Oxooctanoyl-[acp] + NADPH + H+ (R04536, EC 2.3.1.-). Catalysed by fatty acid synthase, bacteria type: BLJ_1807.
11) (3R)-3-Hydroxyoctanoyl-[acyl-carrier protein] => trans-Oct-2-enoyl-[acp]. (3R)-3-Hydroxyoctanoyl-[acyl-carrier protein] <=> trans-Oct-2-enoyl-[acp] + H2O (R04537, EC 2.3.1.-). Catalysed by fatty acid synthase, bacteria type: BLJ_1807.
12) trans-Oct-2-enoyl-[acp] => Octanoyl-[acp]. Octanoyl-[acp] + NAD+ <=> trans-Oct-2-enoyl-[acp] + NADH + H+ (R04958, EC 2.3.1.-). Catalysed by fatty acid synthase, bacteria type: BLJ_1807.
13) Octanoyl-[acp] + Malonyl-[acyl-carrier protein] => 3-Oxodecanoyl-[acp]. Octanoyl-[acp] + Malonyl-[acyl-carrier protein] <=> 3-Oxodecanoyl-[acp] + CO2 + Acyl-carrier protein (R04960, EC 2.3.1.-). Catalysed by fatty acid synthase, bacteria type: BLJ_1807.
14) 3-Oxodecanoyl-[acp] => (3R)-3-Hydroxydecanoyl-[acyl-carrier protein]. (3R)-3-Hydroxydecanoyl-[acyl-carrier protein] + NADP+ <=> 3-Oxodecanoyl-[acp] + NADPH (R04534, EC 2.3.1.-). Catalysed by fatty acid synthase, bacteria type: BLJ_1807.
15) (3R)-3-Hydroxydecanoyl-[acyl-carrier protein] => trans-Dec-2-enoyl-[acp]. (3R)-3-Hydroxydecanoyl-[acyl-carrier protein] <=> trans-Dec-2-enoyl-[acp] + H2O (R04535, EC 2.3.1.-). Catalysed by fatty acid synthase, bacteria type: BLJ_1807.
16) trans-Dec-2-enoyl-[acp] => Decanoyl-[acp]. Decanoyl-[acp] + NAD+ <=> trans-Dec-2-enoyl-[acp] + NADH + H+ (R04961, EC 2.3.1.-). Catalysed by fatty acid synthase, bacteria type: BLJ_1807.
17) Decanoyl-[acp] + Malonyl-[acyl-carrier protein] => 3-Oxododecanoyl-[acp]. Decanoyl-[acp] + Malonyl-[acyl-carrier protein] <=> 3-Oxododecanoyl-[acp] + CO2 + Acyl-carrier protein (R04963, EC 2.3.1.-). Catalysed by fatty acid synthase, bacteria type: BLJ_1807.
18) 3-Oxododecanoyl-[acp] => (3R)-3-Hydroxydodecanoyl-[acyl-carrier protein]. (3R)-3-Hydroxydodecanoyl-[acyl-carrier protein] + NADP+ <=> 3-Oxododecanoyl-[acp] + NADPH + H+ (R04964, EC 2.3.1.-). Catalysed by fatty acid synthase, bacteria type: BLJ_1807.
19) (3R)-3-Hydroxydodecanoyl-[acyl-carrier protein] => trans-Dodec-2-enoyl-[acp]. (3R)-3-Hydroxydodecanoyl-[acyl-carrier protein] <=> trans-Dodec-2-enoyl-[acp] + H2O (R04965, EC 2.3.1.-). Catalysed by fatty acid synthase, bacteria type: BLJ_1807.
20) trans-Dodec-2-enoyl-[acp] => Dodecanoyl-[acyl-carrier protein]. Dodecanoyl-[acyl-carrier protein] + NAD+ <=> trans-Dodec-2-enoyl-[acp] + NADH + H+ (R04724, EC 2.3.1.-). Catalysed by fatty acid synthase, bacteria type: BLJ_1807.
21) Dodecanoyl-[acyl-carrier protein] + Malonyl-[acyl-carrier protein] => 3-Oxotetradecanoyl-[acp]. Dodecanoyl-[acyl-carrier protein] + Malonyl-[acyl-carrier protein] <=> 3-Oxotetradecanoyl-[acp] + CO2 + Acyl-carrier protein (R04726, EC 2.3.1.-). Catalysed by fatty acid synthase, bacteria type: BLJ_1807.
22) 3-Oxotetradecanoyl-[acp] => (3R)-3-Hydroxytetradecanoyl-[acyl-carrier protein]. (3R)-3-Hydroxytetradecanoyl-[acyl-carrier protein] + NADP+ <=> 3-Oxotetradecanoyl-[acp] + NADPH + H+ (R04566, EC 2.3.1.-). Catalysed by fatty acid synthase, bacteria type: BLJ_1807.
23) (3R)-3-Hydroxytetradecanoyl-[acyl-carrier protein] => trans-Tetradec-2-enoyl-[acp]. (3R)-3-Hydroxytetradecanoyl-[acyl-carrier protein] <=> trans-Tetradec-2-enoyl-[acp] + H2O (R04568, EC 2.3.1.-). Catalysed by fatty acid synthase, bacteria type: BLJ_1807.
24) trans-Tetradec-2-enoyl-[acp] => Tetradecanoyl-[acp]. Tetradecanoyl-[acp] + NAD+ <=> trans-Tetradec-2-enoyl-[acp] + NADH + H+ (R04966, EC 2.3.1.-). Catalysed by fatty acid synthase, bacteria type: BLJ_1807.
25) Tetradecanoyl-[acp] + Malonyl-[acyl-carrier protein] => 3-Oxohexadecanoyl-[acp]. Tetradecanoyl-[acp] + Malonyl-[acyl-carrier protein] <=> 3-Oxohexadecanoyl-[acp] + CO2 + Acyl-carrier protein (R04968, EC 2.3.1.-). Catalysed by fatty acid synthase, bacteria type: BLJ_1807.
26) 3-Oxohexadecanoyl-[acp] => (3R)-3-Hydroxypalmitoyl-[acyl-carrier protein]. (3R)-3-Hydroxypalmitoyl-[acyl-carrier protein] + NADP+ <=> 3-Oxohexadecanoyl-[acp] + NADPH + H+ (R04543, EC 2.3.1.-). Catalysed by fatty acid synthase, bacteria type: BLJ_1807.
27) (3R)-3-Hydroxypalmitoyl-[acyl-carrier protein] => trans-Hexadec-2-enoyl-[acp]. (3R)-3-Hydroxypalmitoyl-[acyl-carrier protein] <=> trans-Hexadec-2-enoyl-[acp] + H2O (R04544, EC 2.3.1.-). Catalysed by fatty acid synthase, bacteria type: BLJ_1807.
28) trans-Hexadec-2-enoyl-[acp] => Hexadecanoyl-[acp]. Hexadecanoyl-[acp] + NAD+ <=> trans-Hexadec-2-enoyl-[acp] + NADH + H+ (R04969, EC 2.3.1.-). Catalysed by fatty acid synthase, bacteria type: BLJ_1807.

## Reaction sequence 2
1) Acetyl-CoA => Malonyl-CoA. ATP + Acetyl-CoA + HCO3- <=> ADP + Orthophosphate + Malonyl-CoA (R00742, EC 6.4.1.2). Catalysed by acetyl-CoA/propionyl-CoA/long-chain acyl-CoA carboxylase, biotin carboxylase, biotin carboxyl carrier protein: BLJ_1809.
2) Malonyl-CoA => Malonyl-[acyl-carrier protein]. Malonyl-CoA + Acyl-carrier protein <=> CoA + Malonyl-[acyl-carrier protein] (R01626, EC 2.3.1.-). Catalysed by fatty acid synthase, bacteria type: BLJ_1807.
3) From the substrate of step 1: Acetyl-CoA => Acetyl-[acyl-carrier protein]. Acetyl-CoA + Acyl-carrier protein <=> CoA + Acetyl-[acyl-carrier protein] (R01624, EC 2.3.1.-). Catalysed by fatty acid synthase, bacteria type: BLJ_1807.
4) Acetyl-[acyl-carrier protein] + Malonyl-[acyl-carrier protein] => Acetoacetyl-[acp]. Reaction R04355 (BLJ_1807), as in step 1 of reaction sequence 1.

## Further reactions
* Hexadecanoic acid => Palmitoyl-CoA. ATP + Hexadecanoic acid + CoA <=> AMP + Palmitoyl-CoA + Diphosphate (R01280, EC 6.2.1.3). Catalysed by long-chain-fatty-acid---CoA ligase: BLJ_0409, BLJ_0893, BLJ_1105, BLJ_1549.
* Hexadecanoyl-[acp] => 3-Oxostearoyl-[acp]. Hexadecanoyl-[acp] + Malonyl-[acyl-carrier protein] <=> 3-Oxostearoyl-[acp] + Acyl-carrier protein + CO2 (R07762, EC 2.3.1.-). Catalysed by fatty acid synthase, bacteria type: BLJ_1807.
* 3-Oxostearoyl-[acp] => (3R)-3-Hydroxyoctadecanoyl-[acyl-carrier protein]. 3-Oxostearoyl-[acp] + NADPH + H+ <=> (3R)-3-Hydroxyoctadecanoyl-[acyl-carrier protein] + NADP+ (R07763, EC 2.3.1.-). Catalysed by fatty acid synthase, bacteria type: BLJ_1807.
* (3R)-3-Hydroxyoctadecanoyl-[acyl-carrier protein] => (2E)-Octadecenoyl-[acp]. (3R)-3-Hydroxyoctadecanoyl-[acyl-carrier protein] <=> (2E)-Octadecenoyl-[acp] + H2O (R07764, EC 2.3.1.-). Catalysed by fatty acid synthase, bacteria type: BLJ_1807.
* (2E)-Octadecenoyl-[acp] => Octadecanoyl-[acyl-carrier protein]. (2E)-Octadecenoyl-[acp] + NADH + H+ <=> Octadecanoyl-[acyl-carrier protein] + NAD+ (R07765, EC 2.3.1.-). Catalysed by fatty acid synthase, bacteria type: BLJ_1807.
* Hexadecanoyl-[acp] => Palmitoyl-CoA. Hexadecanoyl-[acp] + CoA <=> Palmitoyl-CoA + Acyl-carrier protein (R10700, EC 2.3.1.-). Catalysed by fatty acid synthase, bacteria type: BLJ_1807.

The pathway described above: Fatty acid metabolism - Bifidobacterium longum subsp. longum JDM301
KEGG pathway bll01212
Class: Pathway map

## Modules complete in this genome
* beta-Oxidation, acyl-CoA synthesis (M00086)
* Fatty acid biosynthesis, elongation (M00083)
